A KEGG organism pathway
Organism: Prodigiosinella confusarubida ATCC 39006 (Prokaryotes > Bacteria > Enterobacteria > Prodigiosinella)
The steps and any description are KEGG's general ones. This genome's genes are matched to them by orthology.

Reaction sequence 1
1. Pyruvate => (S)-2-Acetolactate. (S)-2-Acetolactate + CO2 <=> 2 Pyruvate (R00226, EC 2.2.1.6). Catalysed by acetolactate synthase I/II/III large subunit: CWC46_03725, ilvB (CWC46_06025), CWC46_06095, CWC46_21820; acetolactate synthase I/III small subunit: CWC46_06020, CWC46_06100; acetolactate synthase II small subunit: CWC46_03730.
2. (S)-2-Acetolactate <=> 3-Hydroxy-3-methyl-2-oxobutanoic acid (R05071, EC 1.1.1.86). Catalysed by ketol-acid reductoisomerase: CWC46_03760.
3. 3-Hydroxy-3-methyl-2-oxobutanoic acid => (R)-2,3-Dihydroxy-3-methylbutanoate. (R)-2,3-Dihydroxy-3-methylbutanoate + NADP+ <=> 3-Hydroxy-3-methyl-2-oxobutanoic acid + NADPH + H+ (R04440, EC 1.1.1.86). Catalysed by ketol-acid reductoisomerase: CWC46_03760.
Alternative to steps 2-3: (S)-2-Acetolactate => (R)-2,3-Dihydroxy-3-methylbutanoate. (R)-2,3-Dihydroxy-3-methylbutanoate + NADP+ <=> (S)-2-Acetolactate + NADPH + H+ (R04439, EC 1.1.1.86). Catalysed by ketol-acid reductoisomerase: CWC46_03760.
4. (R)-2,3-Dihydroxy-3-methylbutanoate => 3-Methyl-2-oxobutanoic acid. (R)-2,3-Dihydroxy-3-methylbutanoate <=> 3-Methyl-2-oxobutanoic acid + H2O (R04441, EC 4.2.1.9). Catalysed by dihydroxy-acid dehydratase: CWC46_03740.
5. 3-Methyl-2-oxobutanoic acid <=> L-Valine. L-Valine + 2-Oxoglutarate <=> 3-Methyl-2-oxobutanoic acid + L-Glutamate (R01214, EC 2.6.1.42). Catalysed by branched-chain amino acid aminotransferase: CWC46_03735, CWC46_06465.
6. New starting compound: 2-Oxobutanoate => (S)-2-Aceto-2-hydroxybutanoate. Pyruvate + 2-Oxobutanoate <=> (S)-2-Aceto-2-hydroxybutanoate + CO2 (R08648, EC 2.2.1.6). Catalysed by acetolactate synthase I/II/III large subunit: CWC46_03725, ilvB, CWC46_06095, CWC46_21820; acetolactate synthase I/III small subunit: CWC46_06020, CWC46_06100; acetolactate synthase II small subunit: CWC46_03730.
7. (S)-2-Aceto-2-hydroxybutanoate <=> (R)-3-Hydroxy-3-methyl-2-oxopentanoate (R05069, EC 1.1.1.86). Catalysed by ketol-acid reductoisomerase: CWC46_03760.
8. (R)-3-Hydroxy-3-methyl-2-oxopentanoate => (R)-2,3-Dihydroxy-3-methylpentanoate. (R)-2,3-Dihydroxy-3-methylpentanoate + NADP+ <=> (R)-3-Hydroxy-3-methyl-2-oxopentanoate + NADPH + H+ (R05068, EC 1.1.1.86). Catalysed by ketol-acid reductoisomerase: CWC46_03760.
9. (R)-2,3-Dihydroxy-3-methylpentanoate => (S)-3-Methyl-2-oxopentanoic acid. (R)-2,3-Dihydroxy-3-methylpentanoate <=> (S)-3-Methyl-2-oxopentanoic acid + H2O (R05070, EC 4.2.1.9). Catalysed by dihydroxy-acid dehydratase: CWC46_03740.
10. (S)-3-Methyl-2-oxopentanoic acid <=> L-Isoleucine. L-Isoleucine + 2-Oxoglutarate <=> (S)-3-Methyl-2-oxopentanoic acid + L-Glutamate (R02199, EC 2.6.1.42). Catalysed by branched-chain amino acid aminotransferase: CWC46_03735, CWC46_06465.

Reaction sequence 2
1. L-Aspartate => 4-Phospho-L-aspartate. ATP + L-Aspartate <=> ADP + 4-Phospho-L-aspartate (R00480, EC 2.7.2.4). Catalysed by aspartate kinase: CWC46_05620; bifunctional aspartokinase / homoserine dehydrogenase 1: CWC46_05795; bifunctional aspartokinase / homoserine dehydrogenase 2: metL (CWC46_03590).
2. 4-Phospho-L-aspartate => L-Aspartate 4-semialdehyde. L-Aspartate 4-semialdehyde + Orthophosphate + NADP+ <=> 4-Phospho-L-aspartate + NADPH + H+ (R02291, EC 1.2.1.11). Catalysed by aspartate-semialdehyde dehydrogenase: asd (CWC46_04205).
3. L-Aspartate 4-semialdehyde => (2S,4S)-4-Hydroxy-2,3,4,5-tetrahydrodipicolinate. L-Aspartate 4-semialdehyde + Pyruvate <=> (2S,4S)-4-Hydroxy-2,3,4,5-tetrahydrodipicolinate + H2O (R10147, EC 4.3.3.7). Catalysed by 4-hydroxy-tetrahydrodipicolinate synthase: CWC46_03025, CWC46_06325, CWC46_17610, CWC46_18535.
4. (2S,4S)-4-Hydroxy-2,3,4,5-tetrahydrodipicolinate => 2,3,4,5-Tetrahydrodipicolinate. 2,3,4,5-Tetrahydrodipicolinate + NAD+ + H2O <=> (2S,4S)-4-Hydroxy-2,3,4,5-tetrahydrodipicolinate + NADH + H+ (R04198, EC 1.17.1.8). Catalysed by 4-hydroxy-tetrahydrodipicolinate reductase: CWC46_05900. Alternatively: 2,3,4,5-Tetrahydrodipicolinate + NADP+ + H2O <=> (2S,4S)-4-Hydroxy-2,3,4,5-tetrahydrodipicolinate + NADPH + H+ (R04199, EC 1.17.1.8). Catalysed by 4-hydroxy-tetrahydrodipicolinate reductase: CWC46_05900.
5. 2,3,4,5-Tetrahydrodipicolinate => N-Succinyl-2-L-amino-6-oxoheptanedioate. Succinyl-CoA + 2,3,4,5-Tetrahydrodipicolinate + H2O <=> CoA + N-Succinyl-2-L-amino-6-oxoheptanedioate (R04365, EC 2.3.1.117). Catalysed by 2,3,4,5-tetrahydropyridine-2,6-dicarboxylate N-succinyltransferase: dapD (CWC46_19510).
6. N-Succinyl-2-L-amino-6-oxoheptanedioate => N-Succinyl-LL-2,6-diaminoheptanedioate. N-Succinyl-LL-2,6-diaminoheptanedioate + 2-Oxoglutarate <=> N-Succinyl-2-L-amino-6-oxoheptanedioate + L-Glutamate (R04475, EC 2.6.1.17). Catalysed by acetylornithine/N-succinyldiaminopimelate aminotransferase: CWC46_04465; N-succinyldiaminopimelate aminotransferase: CWC46_15155.
7. N-Succinyl-LL-2,6-diaminoheptanedioate => LL-2,6-Diaminoheptanedioate. N-Succinyl-LL-2,6-diaminoheptanedioate + H2O <=> Succinate + LL-2,6-Diaminoheptanedioate (R02734, EC 3.5.1.18). Catalysed by succinyl-diaminopimelate desuccinylase: CWC46_08125, dapE (CWC46_18460).
8. LL-2,6-Diaminoheptanedioate <=> meso-2,6-Diaminoheptanedioate (R02735, EC 5.1.1.7). Catalysed by diaminopimelate epimerase: CWC46_04085.
9. meso-2,6-Diaminoheptanedioate => L-Lysine. meso-2,6-Diaminoheptanedioate <=> L-Lysine + CO2 (R00451, EC 4.1.1.20). Catalysed by diaminopimelate decarboxylase: CWC46_06710, CWC46_06835, CWC46_16230, lysA (CWC46_17320).

Reaction sequence 3 (genes listed for only part of it)
1. L-Aspartate => 4-Phospho-L-aspartate. Reaction R00480 (CWC46_05620, CWC46_05795, metL), as in step 1 of reaction sequence 2.
2. 4-Phospho-L-aspartate => L-Aspartate 4-semialdehyde. Reaction R02291 (asd), as in step 2 of reaction sequence 2.
3. L-Aspartate 4-semialdehyde => L-Homoserine. L-Homoserine + NAD+ <=> L-Aspartate 4-semialdehyde + NADH + H+ (R01773, EC 1.1.1.3). Catalysed by bifunctional aspartokinase / homoserine dehydrogenase 1: CWC46_05795; bifunctional aspartokinase / homoserine dehydrogenase 2: metL. Alternatively: L-Homoserine + NADP+ <=> L-Aspartate 4-semialdehyde + NADPH + H+ (R01775, EC 1.1.1.3). Catalysed by bifunctional aspartokinase / homoserine dehydrogenase 1: CWC46_05795; bifunctional aspartokinase / homoserine dehydrogenase 2: metL.
4. L-Homoserine => O-Succinyl-L-homoserine. Succinyl-CoA + L-Homoserine <=> CoA + O-Succinyl-L-homoserine (R01777, EC 2.3.1.46). Catalysed by homoserine O-succinyltransferase/O-acetyltransferase: CWC46_04935.
5. O-Succinyl-L-homoserine => L-Cystathionine. O-Succinyl-L-homoserine + L-Cysteine <=> L-Cystathionine + Succinate (R03260, EC 2.5.1.48). Catalysed by cystathionine gamma-synthase: CWC46_03585.
6. From the product of step 3: L-Homoserine => O-Phospho-L-homoserine. ATP + L-Homoserine <=> ADP + O-Phospho-L-homoserine (R01771, EC 2.7.1.39). Catalysed by homoserine kinase: CWC46_05800.
7. O-Phospho-L-homoserine => L-Cystathionine. Reaction R13363. No gene is listed for this step.
8. L-Cystathionine => L-Homocysteine. L-Cystathionine + H2O <=> L-Homocysteine + Ammonia + Pyruvate (R01286, EC 4.4.1.13). Catalysed by cysteine-S-conjugate beta-lyase: CWC46_04990.
9. L-Homocysteine => L-Methionine. 5-Methyltetrahydrofolate + L-Homocysteine <=> Tetrahydrofolate + L-Methionine (R00946, EC 2.1.1.13). Catalysed by 5-methyltetrahydrofolate--homocysteine methyltransferase: CWC46_04960. Alternatively: 5-Methyltetrahydropteroyltri-L-glutamate + L-Homocysteine <=> Tetrahydropteroyltri-L-glutamate + L-Methionine (R04405, EC 2.1.1.14). Catalysed by 5-methyltetrahydropteroyltriglutamate--homocysteine methyltransferase: CWC46_01905, CWC46_19230.

Reaction sequence 4
1. 5-Phospho-alpha-D-ribose 1-diphosphate => 1-(5-Phospho-D-ribosyl)-ATP. 1-(5-Phospho-D-ribosyl)-ATP + Diphosphate <=> ATP + 5-Phospho-alpha-D-ribose 1-diphosphate (R01071, EC 2.4.2.17). Catalysed by ATP phosphoribosyltransferase: CWC46_15680.
2. 1-(5-Phospho-D-ribosyl)-ATP => Phosphoribosyl-AMP. 1-(5-Phospho-D-ribosyl)-ATP + H2O <=> Phosphoribosyl-AMP + Diphosphate (R04035, EC 3.6.1.31). Catalysed by phosphoribosyl-AMP cyclohydrolase / phosphoribosyl-ATP pyrophosphohydrolase: CWC46_15715.
3. Phosphoribosyl-AMP => 5-(5-Phospho-D-ribosylaminoformimino)-1-(5-phosphoribosyl)-imidazole-4-carboxamide. Phosphoribosyl-AMP + H2O <=> 5-(5-Phospho-D-ribosylaminoformimino)-1-(5-phosphoribosyl)-imidazole-4-carboxamide (R04037, EC 3.5.4.19). Catalysed by phosphoribosyl-AMP cyclohydrolase / phosphoribosyl-ATP pyrophosphohydrolase: CWC46_15715.
4. 5-(5-Phospho-D-ribosylaminoformimino)-1-(5-phosphoribosyl)-imidazole-4-carboxamide <=> N-(5'-Phospho-D-1'-ribulosylformimino)-5-amino-1-(5''-phospho-D-ribosyl)-4-imidazolecarboxamide (R04640, EC 5.3.1.16). Catalysed by phosphoribosylformimino-5-aminoimidazole carboxamide ribotide isomerase: hisA (CWC46_15705).
5. N-(5'-Phospho-D-1'-ribulosylformimino)-5-amino-1-(5''-phospho-D-ribosyl)-4-imidazolecarboxamide => D-erythro-1-(Imidazol-4-yl)glycerol 3-phosphate. N-(5'-Phospho-D-1'-ribulosylformimino)-5-amino-1-(5''-phospho-D-ribosyl)-4-imidazolecarboxamide + L-Glutamine <=> D-erythro-1-(Imidazol-4-yl)glycerol 3-phosphate + 1-(5'-Phosphoribosyl)-5-amino-4-imidazolecarboxamide + L-Glutamate (R04558, EC 4.3.2.10). Catalysed by imidazole glycerol-phosphate synthase subunit HisF: hisF (CWC46_15710); imidazole glycerol-phosphate synthase subunit HisH: hisH (CWC46_15700).
6. D-erythro-1-(Imidazol-4-yl)glycerol 3-phosphate => 3-(Imidazol-4-yl)-2-oxopropyl phosphate. D-erythro-1-(Imidazol-4-yl)glycerol 3-phosphate <=> 3-(Imidazol-4-yl)-2-oxopropyl phosphate + H2O (R03457, EC 4.2.1.19). Catalysed by imidazoleglycerol-phosphate dehydratase / histidinol-phosphatase: CWC46_15695.
7. 3-(Imidazol-4-yl)-2-oxopropyl phosphate => L-Histidinol phosphate. L-Histidinol phosphate + 2-Oxoglutarate <=> 3-(Imidazol-4-yl)-2-oxopropyl phosphate + L-Glutamate (R03243, EC 2.6.1.9). Catalysed by histidinol-phosphate aminotransferase: hisC (CWC46_08175), CWC46_15690.
8. L-Histidinol phosphate => L-Histidinol. L-Histidinol phosphate + H2O <=> L-Histidinol + Orthophosphate (R03013, EC 3.1.3.15). Catalysed by imidazoleglycerol-phosphate dehydratase / histidinol-phosphatase: CWC46_15695.
9. L-Histidinol => L-Histidinal. L-Histidinol + NAD+ <=> L-Histidinal + NADH + H+ (R03012, EC 1.1.1.23). Catalysed by histidinol dehydrogenase: hisD (CWC46_08150), hisD (CWC46_15685).
10. L-Histidinal => L-Histidine. L-Histidinal + H2O + NAD+ <=> L-Histidine + NADH + H+ (R01163, EC 1.1.1.23). Catalysed by histidinol dehydrogenase: hisD.

Reaction sequence 5
1. Phosphoenolpyruvate + D-Erythrose 4-phosphate => 2-Dehydro-3-deoxy-D-arabino-heptonate 7-phosphate. Phosphoenolpyruvate + D-Erythrose 4-phosphate + H2O <=> 2-Dehydro-3-deoxy-D-arabino-heptonate 7-phosphate + Orthophosphate (R01826, EC 2.5.1.54). Catalysed by 3-deoxy-7-phosphoheptulonate synthase: CWC46_08390, CWC46_12050, CWC46_17965.
2. 2-Dehydro-3-deoxy-D-arabino-heptonate 7-phosphate => 3-Dehydroquinate. 2-Dehydro-3-deoxy-D-arabino-heptonate 7-phosphate <=> 3-Dehydroquinate + Orthophosphate (R03083, EC 4.2.3.4). Catalysed by 3-dehydroquinate synthase: CWC46_00570.
3. 3-Dehydroquinate => 3-Dehydroshikimate. 3-Dehydroquinate <=> 3-Dehydroshikimate + H2O (R03084, EC 4.2.1.10). Catalysed by 3-dehydroquinate dehydratase I: CWC46_11055; 3-dehydroquinate dehydratase II: aroQ (CWC46_00835).
4. 3-Dehydroshikimate => Shikimate. Shikimate + NADP+ <=> 3-Dehydroshikimate + NADPH + H+ (R02413, EC 1.1.1.25). Catalysed by shikimate dehydrogenase: CWC46_04900.
5. Shikimate => Shikimate 3-phosphate. ATP + Shikimate <=> ADP + Shikimate 3-phosphate (R02412, EC 2.7.1.71). Catalysed by shikimate kinase: CWC46_00575, CWC46_11030, CWC46_19180.
6. Shikimate 3-phosphate => 5-O-(1-Carboxyvinyl)-3-phosphoshikimate. Phosphoenolpyruvate + Shikimate 3-phosphate <=> Orthophosphate + 5-O-(1-Carboxyvinyl)-3-phosphoshikimate (R03460, EC 2.5.1.19). Catalysed by 3-phosphoshikimate 1-carboxyvinyltransferase: aroA (CWC46_15735).
7. 5-O-(1-Carboxyvinyl)-3-phosphoshikimate => Chorismate. 5-O-(1-Carboxyvinyl)-3-phosphoshikimate <=> Chorismate + Orthophosphate (R01714, EC 4.2.3.5). Catalysed by chorismate synthase: CWC46_10225.

Reaction sequence 6
1. Chorismate => Anthranilate. Chorismate + Ammonia <=> Anthranilate + Pyruvate + H2O (R00985, EC 4.1.3.27). Catalysed by anthranilate synthase component I: CWC46_13840; anthranilate synthase component II: CWC46_13845. Alternatively: Chorismate + L-Glutamine <=> Anthranilate + Pyruvate + L-Glutamate (R00986, EC 4.1.3.27). Catalysed by anthranilate synthase component I: CWC46_13840; anthranilate synthase component II: CWC46_13845.
2. Anthranilate => N-(5-Phospho-D-ribosyl)anthranilate. N-(5-Phospho-D-ribosyl)anthranilate + Diphosphate <=> Anthranilate + 5-Phospho-alpha-D-ribose 1-diphosphate (R01073, EC 2.4.2.18). Catalysed by anthranilate phosphoribosyltransferase: trpD (CWC46_13850).
3. N-(5-Phospho-D-ribosyl)anthranilate <=> 1-(2-Carboxyphenylamino)-1-deoxy-D-ribulose 5-phosphate (R03509, EC 5.3.1.24). Catalysed by indole-3-glycerol phosphate synthase / phosphoribosylanthranilate isomerase: CWC46_13855.
4. 1-(2-Carboxyphenylamino)-1-deoxy-D-ribulose 5-phosphate => Indoleglycerol phosphate. 1-(2-Carboxyphenylamino)-1-deoxy-D-ribulose 5-phosphate <=> Indoleglycerol phosphate + CO2 + H2O (R03508, EC 4.1.1.48). Catalysed by indole-3-glycerol phosphate synthase / phosphoribosylanthranilate isomerase: CWC46_13855.
5. Indoleglycerol phosphate => L-Tryptophan. L-Serine + Indoleglycerol phosphate <=> L-Tryptophan + D-Glyceraldehyde 3-phosphate + H2O (R02722, EC 4.2.1.20). Catalysed by tryptophan synthase alpha chain: CWC46_13865; tryptophan synthase beta chain: trpB (CWC46_13860).

Reaction sequence 7
1. Glycerone phosphate <=> D-Glyceraldehyde 3-phosphate. D-Glyceraldehyde 3-phosphate <=> Glycerone phosphate (R01015, EC 5.3.1.1). Catalysed by triosephosphate isomerase (TIM): CWC46_03500.
2. D-Glyceraldehyde 3-phosphate <=> 3-Phospho-D-glyceroyl phosphate. D-Glyceraldehyde 3-phosphate + Orthophosphate + NAD+ <=> 3-Phospho-D-glyceroyl phosphate + NADH + H+ (R01061, EC 1.2.1.12). Catalysed by glyceraldehyde 3-phosphate dehydrogenase (phosphorylating): gap (CWC46_13500), CWC46_14045.
3. 3-Phospho-D-glyceroyl phosphate <=> 3-Phospho-D-glycerate. ATP + 3-Phospho-D-glycerate <=> ADP + 3-Phospho-D-glyceroyl phosphate (R01512, EC 2.7.2.3). Catalysed by phosphoglycerate kinase: CWC46_05680.
4. 3-Phospho-D-glycerate <=> 2-Phospho-D-glycerate. 2-Phospho-D-glycerate <=> 3-Phospho-D-glycerate (R01518, EC 5.4.2.11). Catalysed by 2,3-bisphosphoglycerate-dependent phosphoglycerate mutase: CWC46_17960; 2,3-bisphosphoglycerate-dependent phosphoglycerate mutase: CWC46_05770.
5. 2-Phospho-D-glycerate <=> Phosphoenolpyruvate. 2-Phospho-D-glycerate <=> Phosphoenolpyruvate + H2O (R00658, EC 4.2.1.11). Catalysed by enolase 1/2/3: CWC46_07265, CWC46_10995.
6. Phosphoenolpyruvate => Pyruvate. ATP + Pyruvate <=> ADP + Phosphoenolpyruvate (R00200, EC 2.7.1.40). Catalysed by pyruvate kinase: CWC46_12125, pyk (CWC46_15210).

Reaction sequence 8
1. L-Glutamate => N-Acetyl-L-glutamate. Acetyl-CoA + L-Glutamate <=> CoA + N-Acetyl-L-glutamate (R00259, EC 2.3.1.1). Catalysed by amino-acid N-acetyltransferase: CWC46_19615.
2. N-Acetyl-L-glutamate => N-Acetyl-L-glutamate 5-phosphate. ATP + N-Acetyl-L-glutamate <=> ADP + N-Acetyl-L-glutamate 5-phosphate (R02649, EC 2.7.2.8). Catalysed by acetylglutamate kinase: argB (CWC46_01990), CWC46_09305.
3. N-Acetyl-L-glutamate 5-phosphate => N-Acetyl-L-glutamate 5-semialdehyde. N-Acetyl-L-glutamate 5-semialdehyde + Orthophosphate + NADP+ <=> N-Acetyl-L-glutamate 5-phosphate + NADPH + H+ (R03443, EC 1.2.1.38). Catalysed by N-acetyl-gamma-glutamyl-phosphate reductase: CWC46_01985.
4. N-Acetyl-L-glutamate 5-semialdehyde => N-Acetylornithine. N-Acetylornithine + 2-Oxoglutarate <=> N-Acetyl-L-glutamate 5-semialdehyde + L-Glutamate (R02283, EC 2.6.1.11). Catalysed by acetylornithine/N-succinyldiaminopimelate aminotransferase: CWC46_04465.
5. N-Acetylornithine => L-Ornithine. N-Acetylornithine + H2O <=> Acetate + L-Ornithine (R00669, EC 3.5.1.16). Catalysed by acetylornithine deacetylase: CWC46_01980, CWC46_08100.

Reaction sequence 9
1. D-Fructose 6-phosphate + D-Glyceraldehyde 3-phosphate <=> D-Erythrose 4-phosphate + D-Xylulose 5-phosphate (R01067, EC 2.2.1.1). Catalysed by transketolase: tkt (CWC46_05670), CWC46_09310, CWC46_09315.
2. D-Erythrose 4-phosphate + D-Fructose 6-phosphate <=> Sedoheptulose 7-phosphate + D-Glyceraldehyde 3-phosphate. Sedoheptulose 7-phosphate + D-Glyceraldehyde 3-phosphate <=> D-Erythrose 4-phosphate + D-Fructose 6-phosphate (R08575, EC 2.2.1.2). Catalysed by transaldolase: tal (CWC46_05815), tal (CWC46_21030).
3. Sedoheptulose 7-phosphate + D-Glyceraldehyde 3-phosphate <=> D-Ribose 5-phosphate + D-Xylulose 5-phosphate (R01641, EC 2.2.1.1). Catalysed by transketolase: tkt, CWC46_09310, CWC46_09315.
4. D-Xylulose 5-phosphate <=> D-Ribulose 5-phosphate. D-Ribulose 5-phosphate <=> D-Xylulose 5-phosphate (R01529, EC 5.1.3.1). Catalysed by ribulose-phosphate 3-epimerase: CWC46_00555.
5. D-Ribulose 5-phosphate <=> D-Ribose 5-phosphate. D-Ribose 5-phosphate <=> D-Ribulose 5-phosphate (R01056, EC 5.3.1.6). Catalysed by ribose 5-phosphate isomerase A: CWC46_05735; ribose 5-phosphate isomerase B: rpiB (CWC46_10715).

Reaction sequence 10
1. 3-Phospho-D-glycerate <=> 3-Phosphonooxypyruvate. 3-Phospho-D-glycerate + NAD+ <=> 3-Phosphonooxypyruvate + NADH + H+ (R01513, EC 1.1.1.95). Catalysed by D-3-phosphoglycerate dehydrogenase / 2-oxoglutarate reductase: CWC46_05740, CWC46_06320, CWC46_19590.
2. 3-Phosphonooxypyruvate <=> O-Phospho-L-serine. O-Phospho-L-serine + 2-Oxoglutarate <=> 3-Phosphonooxypyruvate + L-Glutamate (R04173, EC 2.6.1.52). Catalysed by phosphoserine aminotransferase: CWC46_01630, CWC46_15740.
3. O-Phospho-L-serine => L-Serine. O-Phospho-L-serine + H2O <=> L-Serine + Orthophosphate (R00582, EC 3.1.3.3). Catalysed by phosphoserine phosphatase: serB (CWC46_22580).

Reaction sequence 11
1. Chorismate <=> Prephenate (R01715, EC 5.4.99.5). Catalysed by chorismate mutase: CWC46_22730; chorismate mutase / prephenate dehydratase: pheA (CWC46_08400); chorismate mutase / prephenate dehydrogenase: tyrA (CWC46_08395).
2. Prephenate => Phenylpyruvate. Prephenate <=> Phenylpyruvate + H2O + CO2 (R01373, EC 4.2.1.51, 4.2.1.91). Catalysed by cyclohexadienyl dehydratase: CWC46_06605; chorismate mutase / prephenate dehydratase: pheA.
3. Phenylpyruvate => L-Phenylalanine. L-Phenylalanine + 2-Oxoglutarate <=> Phenylpyruvate + L-Glutamate (R00694, EC 2.6.1.1, 2.6.1.57, 2.6.1.9). Catalysed by aspartate aminotransferase: CWC46_03450, CWC46_15040; aspartate aminotransferase: CWC46_11975; histidinol-phosphate aminotransferase: hisC, CWC46_15690; aromatic-amino-acid transaminase: CWC46_06590.

Reaction sequence 12
1. Chorismate => Prephenate. Reaction R01715 (CWC46_22730, pheA, tyrA), as in step 1 of reaction sequence 11.
2. Prephenate => 3-(4-Hydroxyphenyl)pyruvate. Prephenate + NAD+ <=> 3-(4-Hydroxyphenyl)pyruvate + CO2 + NADH + H+ (R01728, EC 1.3.1.12). Catalysed by chorismate mutase / prephenate dehydrogenase: tyrA.
3. 3-(4-Hydroxyphenyl)pyruvate => L-Tyrosine. L-Tyrosine + 2-Oxoglutarate <=> 3-(4-Hydroxyphenyl)pyruvate + L-Glutamate (R00734, EC 2.6.1.1, 2.6.1.57, 2.6.1.9). Catalysed by aspartate aminotransferase: CWC46_03450, CWC46_15040; aspartate aminotransferase: CWC46_11975; histidinol-phosphate aminotransferase: hisC, CWC46_15690; aromatic-amino-acid transaminase: CWC46_06590.

Reaction sequence 13
1. Oxaloacetate + Acetyl-CoA => Citrate. Citrate + CoA <=> Acetyl-CoA + H2O + Oxaloacetate (R00351, EC 2.3.3.1). Catalysed by citrate synthase: gltA (CWC46_09785), gltA (CWC46_18120).
2. Citrate => Isocitrate. Citrate <=> cis-Aconitate + H2O (R01325, EC 4.2.1.3). Catalysed by aconitate hydratase 2 / 2-methylisocitrate dehydratase: acnB (CWC46_06305), acnB (CWC46_11320); aconitate hydratase A / 2-methylisocitrate dehydratase: acnA (CWC46_12305). Then: Isocitrate <=> cis-Aconitate + H2O (R01900, EC 4.2.1.3). Catalysed by aconitate hydratase 2 / 2-methylisocitrate dehydratase: acnB; aconitate hydratase A / 2-methylisocitrate dehydratase: acnA. Alternatively: Citrate <=> Isocitrate (R01324, EC 4.2.1.3). Catalysed by aconitate hydratase 2 / 2-methylisocitrate dehydratase: acnB; aconitate hydratase A / 2-methylisocitrate dehydratase: acnA.
3. Isocitrate => 2-Oxoglutarate. Isocitrate + NADP+ <=> Oxalosuccinate + NADPH + H+ (R01899, EC 1.1.1.42). Catalysed by isocitrate dehydrogenase: CWC46_14705. Then: Oxalosuccinate <=> 2-Oxoglutarate + CO2 (R00268, EC 1.1.1.42). Catalysed by isocitrate dehydrogenase: CWC46_14705. Alternatively: Isocitrate + NADP+ <=> 2-Oxoglutarate + CO2 + NADPH + H+ (R00267, EC 1.1.1.42). Catalysed by isocitrate dehydrogenase: CWC46_14705.

Reaction sequence 14
1. L-Glutamate => L-Glutamyl 5-phosphate. ATP + L-Glutamate <=> ADP + L-Glutamyl 5-phosphate (R00239, EC 2.7.2.11). Catalysed by glutamate 5-kinase: CWC46_07670.
2. L-Glutamyl 5-phosphate => L-Glutamate 5-semialdehyde. L-Glutamate 5-semialdehyde + Orthophosphate + NADP+ <=> L-Glutamyl 5-phosphate + NADPH + H+ (R03313, EC 1.2.1.41). Catalysed by glutamate-5-semialdehyde dehydrogenase: proA (CWC46_07675).
3. L-Glutamate 5-semialdehyde => (S)-1-Pyrroline-5-carboxylate. L-Glutamate 5-semialdehyde <=> (S)-1-Pyrroline-5-carboxylate + H2O (R03314). Non-enzymatic.
4. (S)-1-Pyrroline-5-carboxylate => L-Proline. L-Proline + NADP+ <=> (S)-1-Pyrroline-5-carboxylate + NADPH + H+ (R01251, EC 1.5.1.2). Catalysed by pyrroline-5-carboxylate reductase: CWC46_06950, CWC46_22485.

Reaction sequence 15
1. Carbamoyl phosphate + L-Ornithine => L-Citrulline. Carbamoyl phosphate + L-Ornithine <=> Orthophosphate + L-Citrulline (R01398, EC 2.1.3.3). Catalysed by ornithine carbamoyltransferase: argF (CWC46_05185), argF (CWC46_16995).
2. L-Citrulline + L-Aspartate => N-(L-Arginino)succinate. ATP + L-Citrulline + L-Aspartate <=> AMP + Diphosphate + N-(L-Arginino)succinate (R01954, EC 6.3.4.5). Catalysed by argininosuccinate synthase: CWC46_01315, CWC46_19295.
3. N-(L-Arginino)succinate => L-Arginine + Fumarate. N-(L-Arginino)succinate <=> Fumarate + L-Arginine (R01086, EC 4.3.2.1). Catalysed by argininosuccinate lyase: CWC46_01995, argH (CWC46_04485).

Reaction sequence 16
1. L-Serine => O-Acetyl-L-serine. L-Serine + Acetyl-CoA <=> O-Acetyl-L-serine + CoA (R00586, EC 2.3.1.30). Catalysed by serine O-acetyltransferase: CWC46_01890.
2. O-Acetyl-L-serine + Hydrogen sulfide => L-Cysteine. O-Acetyl-L-serine + Hydrogen sulfide <=> L-Cysteine + Acetate (R00897, EC 2.5.1.47). Catalysed by cysteine synthase: CWC46_18920, cysK (CWC46_20960).

Reaction sequence 17 (genes listed for only part of it)
1. Pyruvate => (R)-2-Methylmalate. Reaction R07399. No gene is listed for this step.
2. (R)-2-Methylmalate => 2-Methylmaleate. (R)-2-Methylmalate <=> 2-Methylmaleate + H2O (R03896, EC 4.2.1.35). Catalysed by 3-isopropylmalate/(R)-2-methylmalate dehydratase large subunit: leuC (CWC46_06075), CWC46_15050; 3-isopropylmalate/(R)-2-methylmalate dehydratase small subunit: leuD (CWC46_06070).
3. 2-Methylmaleate => D-erythro-3-Methylmalate. 2-Methylmaleate + H2O <=> D-erythro-3-Methylmalate (R03898, EC 4.2.1.35). Catalysed by 3-isopropylmalate/(R)-2-methylmalate dehydratase large subunit: leuC, CWC46_15050; 3-isopropylmalate/(R)-2-methylmalate dehydratase small subunit: leuD.
4. D-erythro-3-Methylmalate => 2-Oxobutanoate. 2-Oxobutanoate + CO2 + NADH + H+ <=> D-erythro-3-Methylmalate + NAD+ (R00994, EC 1.1.1.85). Catalysed by 3-isopropylmalate dehydrogenase: leuB (CWC46_06080).

Reaction sequence 18 (genes listed for only part of it)
1. L-Methionine => S-Adenosyl-L-methionine. Orthophosphate + Diphosphate + S-Adenosyl-L-methionine <=> ATP + L-Methionine + H2O (R00177, EC 2.5.1.6). Catalysed by S-adenosylmethionine synthetase: metK (CWC46_05655).
2. S-Adenosyl-L-methionine => S-Adenosyl-L-homocysteine. Reaction R10404. No gene is listed for this step.
3. S-Adenosyl-L-homocysteine => S-Ribosyl-L-homocysteine. S-Adenosyl-L-homocysteine + H2O <=> S-Ribosyl-L-homocysteine + Adenine (R00194, EC 3.2.2.9). Catalysed by adenosylhomocysteine nucleosidase: CWC46_08680.
4. S-Ribosyl-L-homocysteine => L-Homocysteine. S-Ribosyl-L-homocysteine <=> (S)-4,5-Dihydroxypentane-2,3-dione + L-Homocysteine (R01291, EC 4.4.1.21). Catalysed by S-ribosylhomocysteine lyase: CWC46_08345.
5. L-Homocysteine => L-Cystathionine. Reaction R10305. No gene is listed for this step.
6. L-Cystathionine => L-Cysteine. Reaction R01001. No gene is listed for this step.

Reaction sequence 19 (genes listed for only part of it)
1. D-Ribulose 5-phosphate + Formaldehyde <=> D-arabino-Hex-3-ulose 6-phosphate. Reaction R05338. No gene is listed for this step.
2. D-arabino-Hex-3-ulose 6-phosphate <=> D-Fructose 6-phosphate. Reaction R05339. No gene is listed for this step.
3. D-Fructose 6-phosphate <=> D-Fructose 1,6-bisphosphate. ATP + D-Fructose 6-phosphate <=> ADP + D-Fructose 1,6-bisphosphate (R00756, EC 2.7.1.11). Catalysed by 6-phosphofructokinase 1: pfkA (CWC46_03485); 6-phosphofructokinase 2: CWC46_17680.
4. D-Fructose 1,6-bisphosphate <=> D-Glyceraldehyde 3-phosphate. D-Fructose 1,6-bisphosphate <=> Glycerone phosphate + D-Glyceraldehyde 3-phosphate (R01068, EC 4.1.2.13). Catalysed by fructose-bisphosphate aldolase, class II: CWC46_00260, CWC46_00265, CWC46_05685.

Further reactions
N-Acetyl-L-citrulline => L-Citrulline. N-Acetyl-L-citrulline + H2O <=> Acetate + L-Citrulline (R09107, EC 3.5.1.16). Catalysed by acetylornithine deacetylase: CWC46_01980, CWC46_08100.
L-Threonine => 2-Oxobutanoate. L-Threonine <=> 2-Oxobutanoate + Ammonia (R00996, EC 4.3.1.19). Catalysed by threonine dehydratase: ilvA (CWC46_03745).
L-2-Aminoadipate => LysW-gamma-L-alpha-aminoadipate. L-2-Aminoadipate + alpha-Aminoadipate carrier protein LysW + ATP <=> LysW-gamma-L-alpha-aminoadipate + ADP + Orthophosphate (R09775, EC 6.3.2.43). Catalysed by [lysine-biosynthesis-protein LysW]---L-2-aminoadipate ligase: CWC46_09285.
O-Phospho-L-homoserine => L-Threonine. O-Phospho-L-homoserine + H2O <=> L-Threonine + Orthophosphate (R01466, EC 4.2.3.1). Catalysed by threonine synthase: CWC46_05805.
Prephenate => L-Arogenate. Oxaloacetate + L-Arogenate <=> L-Aspartate + Prephenate (R01731, EC 2.6.1.57). Catalysed by aromatic-amino-acid transaminase: CWC46_06590.
L-Arogenate => L-Phenylalanine. L-Arogenate <=> L-Phenylalanine + H2O + CO2 (R00691, EC 4.2.1.51, 4.2.1.91). Catalysed by cyclohexadienyl dehydratase: CWC46_06605; chorismate mutase / prephenate dehydratase: pheA.
L-Serine + L-Homocysteine => L-Cystathionine. L-Serine + L-Homocysteine <=> L-Cystathionine + H2O (R01290, EC 4.2.1.22). Catalysed by cystathionine beta-synthase: CWC46_17315.
D-Ribose 5-phosphate => 5-Phospho-alpha-D-ribose 1-diphosphate. ATP + D-Ribose 5-phosphate <=> AMP + 5-Phospho-alpha-D-ribose 1-diphosphate (R01049, EC 2.7.6.1). Catalysed by ribose-phosphate pyrophosphokinase: CWC46_13305.
3-Methyl-2-oxobutanoic acid => alpha-Isopropylmalate. alpha-Isopropylmalate + CoA <=> Acetyl-CoA + 3-Methyl-2-oxobutanoic acid + H2O (R01213, EC 2.3.3.13). Catalysed by 2-isopropylmalate synthase: CWC46_06085, CWC46_15020.
alpha-Isopropylmalate => (2R,3S)-3-Isopropylmalate. (2R,3S)-3-Isopropylmalate <=> alpha-Isopropylmalate (R10170, EC 4.2.1.33). Catalysed by 3-isopropylmalate/(R)-2-methylmalate dehydratase large subunit: leuC, CWC46_15050; 3-isopropylmalate/(R)-2-methylmalate dehydratase small subunit: leuD.
(2R,3S)-3-Isopropylmalate => 4-Methyl-2-oxopentanoate. (2R,3S)-3-Isopropylmalate + NAD+ <=> 4-Methyl-2-oxopentanoate + CO2 + NADH + H+ (R10052, EC 1.1.1.85). Catalysed by 3-isopropylmalate dehydrogenase: leuB.
L-Aspartate <=> Oxaloacetate. L-Aspartate + 2-Oxoglutarate <=> Oxaloacetate + L-Glutamate (R00355, EC 2.6.1.1). Catalysed by aspartate aminotransferase: CWC46_03450, CWC46_15040; aspartate aminotransferase: CWC46_11975.
L-Aspartate => L-Asparagine. ATP + L-Aspartate + L-Glutamine + H2O <=> AMP + Diphosphate + L-Asparagine + L-Glutamate (R00578, EC 6.3.5.4). Catalysed by asparagine synthase (glutamine-hydrolysing): asnB (CWC46_18255).
L-Glutamate => L-Glutamine. ATP + L-Glutamate + Ammonia <=> ADP + Orthophosphate + L-Glutamine (R00253, EC 6.3.1.2). Catalysed by glutamine synthetase: glnA (CWC46_02175).
L-Glutamine => L-Glutamate. 2 L-Glutamate + NADP+ <=> L-Glutamine + 2-Oxoglutarate + NADPH + H+ (R00114, EC 1.4.1.13). Catalysed by glutamate synthase (NADPH) large chain: CWC46_00380; glutamate synthase (NADPH) small chain: CWC46_00385.
Glycine <=> L-Serine. 5,10-Methylenetetrahydrofolate + Glycine + H2O <=> Tetrahydrofolate + L-Serine (R00945, EC 2.1.2.1). Catalysed by glycine hydroxymethyltransferase: CWC46_09005, CWC46_13555.
L-Serine => Pyruvate. L-Serine <=> Pyruvate + Ammonia (R00220, EC 4.3.1.17, 4.3.1.19). Catalysed by L-serine dehydratase: CWC46_09610, CWC46_14505; threonine dehydratase: ilvA.
2-Oxoglutarate <=> L-Glutamate. L-Alanine + 2-Oxoglutarate <=> Pyruvate + L-Glutamate (R00258, EC 2.6.1.2). Catalysed by alanine-synthesizing transaminase: CWC46_10435.
(S)-1-Pyrroline-5-carboxylate => L-Proline. L-Proline + NAD+ <=> (S)-1-Pyrroline-5-carboxylate + NADH + H+ (R01248, EC 1.5.1.2). Catalysed by pyrroline-5-carboxylate reductase: CWC46_06950, CWC46_22485.
O-Phospho-L-serine => L-Cysteine. O-Phospho-L-serine + Hydrogen sulfide <=> L-Cysteine + Orthophosphate (R07274, EC 2.5.1.47). Catalysed by cysteine synthase: CWC46_18920, cysK.
L-Histidinol => L-Histidine. L-Histidinol + 2 NAD+ + H2O <=> L-Histidine + 2 NADH + 2 H+ (R01158, EC 1.1.1.23). Catalysed by histidinol dehydrogenase: hisD.
L-Leucine <=> 4-Methyl-2-oxopentanoate. L-Leucine + 2-Oxoglutarate <=> 4-Methyl-2-oxopentanoate + L-Glutamate (R01090, EC 2.6.1.42). Catalysed by branched-chain amino acid aminotransferase: CWC46_03735, CWC46_06465.

The pathway described above: Biosynthesis of amino acids - Prodigiosinella confusarubida ATCC 39006
KEGG pathway serq01230
Class: Pathway map

Modules complete in this genome
Valine/isoleucine biosynthesis, pyruvate => valine / 2-oxobutanoate => isoleucine (M00019)
Serine biosynthesis, glycerate-3P => serine (M00020)
Cysteine biosynthesis, serine => cysteine (M00021)
Shikimate pathway, phosphoenolpyruvate + erythrose-4P => chorismate (M00022)
Tryptophan biosynthesis, chorismate => tryptophan (M00023)
Phenylalanine biosynthesis, chorismate => phenylpyruvate => phenylalanine (M00024)
Tyrosine biosynthesis, chorismate => HPP => tyrosine (M00025)
Histidine biosynthesis, PRPP => histidine (M00026)
Ornithine biosynthesis, glutamate => ornithine (M00028)
Citrate cycle, first carbon oxidation, oxaloacetate => 2-oxoglutarate (M00010)
Glycolysis, core module involving three-carbon compounds (M00002)
PRPP biosynthesis, ribose-5P => PRPP (M00005)
Pentose phosphate pathway, non-oxidative phase, fructose-6P => ribose-5P (M00007)
Proline biosynthesis, glutamate => proline (M00015)
Lysine biosynthesis, succinyl-DAP pathway, aspartate => lysine (M00016)
Methionine biosynthesis, aspartate => homoserine => methionine (M00017)
Threonine biosynthesis, aspartate => homoserine => threonine (M00018)
Isoleucine biosynthesis, threonine => 2-oxobutanoate => isoleucine (M00570)
Leucine biosynthesis, 2-oxoisovalerate => 2-oxoisocaproate (M00432)
Arginine biosynthesis, ornithine => arginine (M00844)
